Lactobacillus johnsonii strain UBA1154 (Tjmoutinho/Lactobacillus): Glycerophospholipid metabolism
Organism: Lactobacillus johnsonii
7 reactions and 6 genes.
The model file names no subsystems; reactions are grouped by the subsystem or pathway that their identifiers have in BiGG, VMH, KEGG or MetaCyc, so a group may be only a fragment of its pathway.

- H2O + Glycerophosphocholine => H+ + Glycerol-3-phosphate + Choline in the cytosol. sn-Glycero-3-phosphocholine glycerophosphohydrolase (EC 3.1.4.2, 3.1.4.46), encoded by 33959_._343_._peg_._1472 or 33959_._343_._peg_._312.
- NADP + Glycerol-3-phosphate <=> NADPH + H+ + Glycerone-phosphate in the cytosol. sn-Glycerol-3-phosphate:NADP+ 2-oxidoreductase (EC 1.1.1.94), encoded by 33959_._343_._peg_._701 or 33959_._343_._peg_._701.
- NAD + Glycerol-3-phosphate <=> NADH + H+ + Glycerone-phosphate in the cytosol. sn-Glycerol-3-phosphate:NAD+ 2-oxidoreductase (EC 1.1.1.8, 1.1.1.94), encoded by 33959_._343_._peg_._701 or 33959_._343_._peg_._701.
- H2O + Glycerophosphoethanolamine <=> H+ + Glycerol-3-phosphate + Aminoethanol in the cytosol. sn-Glycero-3-phosphoethanolamine glycerophosphohydrolase (EC 3.1.4.2, 3.1.4.46), encoded by 33959_._343_._peg_._1472 or 33959_._343_._peg_._312.
- CTP + Glycerol-3-phosphate <=> PPi + CDPglycerol in the cytosol. CTP:sn-glycerol-3-phosphate cytidylyltransferase (EC 2.7.7.39), encoded by 33959_._343_._peg_._45.
- Aminoethanol <=> NH3 + Acetaldehyde in the cytosol. ethanolamine ammonia-lyase (acetaldehyde-forming) (EC 4.3.1.7), encoded by 33959_._343_._peg_._1166.
- CTP + Phosphoethanolamine <=> PPi + CDPethanolamine in the cytosol. CTP:ethanolamine-phosphate cytidylyltransferase (EC 2.7.7.14), encoded by 33959_._343_._peg_._556.